output_orthofinder_from_ec042 (PaulineGHG/aucomana): inosine-5'-phosphate biosynthesis I
Organism: an organism or community that the file does not name
4 reactions and 3 genes.

- IMP + H2O <=> 5-formamido-1-(5-phospho-D-ribosyl)-imidazole-4-carboxamide in the cytosol. bifunctional purine biosynthesis protein [includes phosphoribosylaminoimidazolecarboxamide formyltransferase; IMP cyclohydrolase], encoded by c4964.
- an N10-formyltetrahydrofolate + 5-amino-1-(5-phospho-D-ribosyl)imidazole-4-carboxamide <=> a tetrahydrofolate + 5-formamido-1-(5-phospho-D-ribosyl)-imidazole-4-carboxamide in the cytosol. bifunctional purine biosynthesis protein [includes phosphoribosylaminoimidazolecarboxamide formyltransferase; IMP cyclohydrolase], encoded by c4964.
- ATP + L-aspartate + 5-amino-1-(5-phospho-D-ribosyl)imidazole-4-carboxylate => H+ + ADP + phosphate + 5'-phosphoribosyl-4-(N-succinocarboxamide)-5-aminoimidazole in the cytosol. phosphoribosylaminoimidazole-succinocarboxamide synthase, encoded by c3004.
- 5'-phosphoribosyl-4-(N-succinocarboxamide)-5-aminoimidazole <=> 5-amino-1-(5-phospho-D-ribosyl)imidazole-4-carboxamide + fumarate in the cytosol. adenylosuccinate lyase, encoded by c1510.

Genes: c1510, c4964, c3004